One subsystem of AGORA2 Acinetobacter baumannii AB 2008 15 45, a genome-scale metabolic model of Acinetobacter baumannii AB 2008 15 45, version 2.01: 27 reactions and 32 genes.

- trans-4-hydroxy-L-proline ⇌ cis-4-Hydroxy-D-proline in the cytosol. trans-4-Hydroxy-L-proline 2-epimerase (EC 5.1.1.8), encoded by B752_RS0115920.
- cis-4-Hydroxy-D-proline + O2 → 1-Pyrroline-4-hydroxy-2-carboxylate + Hydrogen peroxide + H+ in the cytosol. cis-4-Hydroxy-D-proline:oxygen oxidoreductase (deaminating) (EC 1.4.3.3), encoded by B752_RS0115915.
- 1-Pyrroline-4-hydroxy-2-carboxylate + H2O + H+ ⇌ 2,5-Dioxopentanoate + Ammonium in the cytosol. 1-Pyrroline-4-hydroxy-2-carboxylate aminohydrolase (decyclizing) (EC 3.5.4.22), encoded by B752_RS0115935.
- 5-Deoxyadenosine + H2O → 5-deoxyribose + Adenine in the cytosol. 5-deoxyadenosine nuclosidase, no gene assigned.
- N-acetyl-L-glutamate(2-) + ATP → N-acetyl-L-gamma-glutamyl phosphate(3-) + ADP in the cytosol. acetylglutamate kinase (EC 2.7.2.8), encoded by 1221256.3.574_19_1.peg.
- N(2)-acetyl-L-ornithine + 2-Oxoglutarate ⇌ 2-acetamido-5-oxopentanoate + L-glutamate in the cytosol. acetylornithine transaminase (EC 2.6.1.11), encoded by 1221256.3.1028_7.peg.
- ATP + L-glutamate → ADP + L-Glutamate 5-phosphate in the cytosol. glutamate 5-kinase (EC 2.7.2.11), encoded by 1221256.3.1180.peg.
- L-Glutamate 5-phosphate + H+ + NADPH ⇌ L-Glutamate 5-semialdehyde + NADP+ + phosphate in the cytosol. Glutamate-5-semialdehyde dehydrogenase, reversible (EC 1.2.1.41), encoded by 1221256.3.252.peg.
- S-Adenosyl-L-methionine + H+ → S-Adenosylmethioninamine + CO2 in the cytosol. Adenosylmethionine Decarboxylase (EC 4.1.1.50), no gene assigned.
- Allophanate + H2O + 3 H+ → 2 CO2 + 2 Ammonium in the cytosol. allophanate hydrolase (EC 3.5.1.54), encoded by B752_RS0120275 or (B752_RS0119540 and B752_RS0119540).
- L-arginine + H2O → L-citrulline + Ammonium in the cytosol. Arginine deiminase (EC 3.5.3.6), no gene assigned.
- L-arginine + Succinyl-CoA → CoA + H+ + N2-Succinyl-L-arginine in the cytosol. Arginine succinyltransferase (EC 2.3.1.109), encoded by B752_RS0117340.
- 2 H2O + 2 H+ + N2-Succinyl-L-arginine → CO2 + 2 Ammonium + N2-Succinyl-L-ornithine in the cytosol. Succinylarginine dihydrolase (EC 2.6.1.69), encoded by B752_RS0117350.
- 2-Oxoglutarate + N2-Succinyl-L-ornithine → L-glutamate + N2-Succinyl-L-glutamate 5-semialdehyde in the cytosol. Succinylornithine transaminase (EC 2.6.1.81), encoded by B752_RS0117335.
- H2O + NAD+ + N2-Succinyl-L-glutamate 5-semialdehyde → 2 H+ + NADH + N2-Succinyl-L-glutamate in the cytosol. Succinylglutamic semialdehyde dehydrogenase (EC 1.2.1.71), encoded by B752_RS0117345.
- H2O + N2-Succinyl-L-glutamate → L-glutamate + Succinate in the cytosol. Succinylglutamate desuccinylase (EC 3.5.1.96), encoded by B752_RS0117355.
- ATP + CO2 + Ammonium ⇌ ADP + Carbamoyl phosphate + 2 H+ in the cytosol. Carbamate kinase (EC 2.7.2.2), no gene assigned.
- 2-Oxoglutarate + erythro-4-hydroxy-L-glutamate(1-) → 4-hydroxy-2-oxoglutarate(2-) + L-glutamate in the cytosol. L-Erythro-4-Hydroxyglutamate:2-Oxoglutarate Aminotransferase (EC 2.6.1.1), encoded by B752_RS0115400 or B752_RS0106215 or B752_RS0119730 or B752_RS0103730 or B752_RS0102215.
- 4-hydroxy-2-oxoglutarate(2-) ⇌ glyoxylate + Pyruvate in the cytosol. 2-dehydro-3-deoxy-phosphogluconate aldolase (EC 4.1.2.14), encoded by B752_RS0101375 and B752_RS0101375.
- 5-Methylthioadenosine + H2O → 5-Methylthio-D-ribose + Adenine in the cytosol. methylthioadenosine nucleosidase (EC 3.2.2.16), encoded by B752_RS0107855 and B752_RS0107855.
- Ornithine → Ammonium + L-proline in the cytosol. ornithine cyclodeaminase (EC 4.3.1.12), encoded by 1221256.3.781.peg.
- NADP+ + L-proline ⇌ 1-Pyrroline-5-carboxylate + 2 H+ + NADPH in the cytosol. L-ProlineNADP+ 5-oxidoreductase (EC 1.5.1.2), encoded by B752_RS0101975 or B752_RS0110130.
- NAD+ + L-proline → 1-Pyrroline-5-carboxylate + 2 H+ + NADH in the cytosol. L-ProlineNAD+ 5-Oxidoreductase (EC 1.5.1.2, 1.5.99.8), encoded by B752_RS0101975 or B752_RS0110130.
- FAD + L-proline → 1-Pyrroline-5-carboxylate + FADH2 + H+ in the cytosol. Proline Dehydrogenase (EC 1.5.-.-, 1.5.99.8), encoded by B752_RS0111860.
- 2-Oxoglutarate + Ornithine → L-Glutamate 5-semialdehyde + L-glutamate in the cytosol. ornithine transaminase (EC 2.6.1.13), no gene assigned.
- trans-4-hydroxy-L-proline + FAD ⇌ L-1-Pyrroline-3-hydroxy-5-carboxylate + FADH2 + H+ in the cytosol. Proline dehydrogenase (trans-4-Hydroxy-L-proline) (EC 1.5.99.8), encoded by B752_RS0111860.
- H2O + 2 H+ + Urea → CO2 + 2 Ammonium in the cytosol. urease (EC 3.5.1.5), encoded by (B752_RS0118810 and B752_RS0118815 and B752_RS0118820) or (B752_RS0118805 and B752_RS0118795 and B752_RS0118825 and B752_RS0118800).

Genes: B752_RS0115935, B752_RS0115920, B752_RS0115915, 1221256.3.574_19_1.peg, 1221256.3.1028_7.peg, B752_RS0120275, B752_RS0119540, B752_RS0117340, B752_RS0101375, B752_RS0115400, B752_RS0106215, B752_RS0119730, B752_RS0103730, B752_RS0102215, 1221256.3.252.peg, 1221256.3.1180.peg, B752_RS0107855, 1221256.3.781.peg, B752_RS0101975, B752_RS0110130, B752_RS0111860, B752_RS0117350, B752_RS0117355, B752_RS0117345, B752_RS0117335, B752_RS0118810, B752_RS0118815, B752_RS0118820, B752_RS0118805, B752_RS0118795, B752_RS0118825, B752_RS0118800

Subsystem: Arginine and proline metabolism